# Metabolic pathways - Shewanella aegiceratis (part 1 of 8)
KEGG pathway saeg01100
Organism: Shewanella aegiceratis (Prokaryotes > Bacteria > other Gammaproteobacteria > Shewanella)
Derived from the reference map by orthology, which does not show that the pathway is active here.
Class: Pathway map

## Fatty acid biosynthesis, elongation (module M00083, complete in this genome)
1. Acetyl-[acyl-carrier protein] + Malonyl-[acyl-carrier protein] <=> Acetoacetyl-[acp]. Acetyl-[acyl-carrier protein] + Malonyl-[acyl-carrier protein] <=> Acetoacetyl-[acp] + CO2 + Acyl-carrier protein (R04355, EC 2.3.1.179, 2.3.1.41). Catalysed by 3-oxoacyl-[acyl-carrier-protein] synthase I: fabB (K0H80_12310), K0H80_18035; 3-oxoacyl-[acyl-carrier-protein] synthase II: fabF (K0H80_08175), K0H80_18050.
2. Acetoacetyl-[acp] <=> (3R)-3-Hydroxybutanoyl-[acyl-carrier protein]. (3R)-3-Hydroxybutanoyl-[acyl-carrier protein] + NADP+ <=> Acetoacetyl-[acp] + NADPH + H+ (R04533, EC 1.1.1.100). Catalysed by 3-oxoacyl-[acyl-carrier protein] reductase: K0H80_06570, K0H80_07005, fabG (K0H80_08165), K0H80_08515, K0H80_18045.
3. (3R)-3-Hydroxybutanoyl-[acyl-carrier protein] <=> But-2-enoyl-[acyl-carrier protein]. (3R)-3-Hydroxybutanoyl-[acyl-carrier protein] <=> But-2-enoyl-[acyl-carrier protein] + H2O (R04428, EC 4.2.1.59). Catalysed by 3-hydroxyacyl-[acyl-carrier protein] dehydratase / trans-2-decenoyl-[acyl-carrier protein] isomerase: fabA (K0H80_09225); 3-hydroxyacyl-[acyl-carrier-protein] dehydratase: fabZ (K0H80_13405).
4. But-2-enoyl-[acyl-carrier protein] <=> Butyryl-[acp]. Butyryl-[acp] + NAD+ <=> But-2-enoyl-[acyl-carrier protein] + NADH + H+ (R04429, EC 1.3.1.9). Catalysed by enoyl-[acyl-carrier protein] reductase / trans-2-enoyl-CoA reductase (NAD+): K0H80_12775.
5. Butyryl-[acp] + Malonyl-[acyl-carrier protein] <=> 3-Oxohexanoyl-[acp]. Butyryl-[acp] + Malonyl-[acyl-carrier protein] <=> 3-Oxohexanoyl-[acp] + CO2 + Acyl-carrier protein (R04952, EC 2.3.1.179, 2.3.1.41). Catalysed by 3-oxoacyl-[acyl-carrier-protein] synthase I: fabB, K0H80_18035; 3-oxoacyl-[acyl-carrier-protein] synthase II: fabF, K0H80_18050.
6. 3-Oxohexanoyl-[acp] <=> (3R)-3-Hydroxyhexanoyl-[acyl-carrier protein]. (3R)-3-Hydroxyhexanoyl-[acyl-carrier protein] + NADP+ <=> 3-Oxohexanoyl-[acp] + NADPH + H+ (R04953, EC 1.1.1.100). Catalysed by 3-oxoacyl-[acyl-carrier protein] reductase: K0H80_06570, K0H80_07005, fabG, K0H80_08515, K0H80_18045.
7. (3R)-3-Hydroxyhexanoyl-[acyl-carrier protein] <=> trans-Hex-2-enoyl-[acp]. (3R)-3-Hydroxyhexanoyl-[acyl-carrier protein] <=> trans-Hex-2-enoyl-[acp] + H2O (R04954, EC 4.2.1.59). Catalysed by 3-hydroxyacyl-[acyl-carrier protein] dehydratase / trans-2-decenoyl-[acyl-carrier protein] isomerase: fabA; 3-hydroxyacyl-[acyl-carrier-protein] dehydratase: fabZ.
8. trans-Hex-2-enoyl-[acp] <=> Hexanoyl-[acp]. Hexanoyl-[acp] + NAD+ <=> trans-Hex-2-enoyl-[acp] + NADH + H+ (R04955, EC 1.3.1.9). Catalysed by enoyl-[acyl-carrier protein] reductase / trans-2-enoyl-CoA reductase (NAD+): K0H80_12775.
9. Hexanoyl-[acp] + Malonyl-[acyl-carrier protein] <=> 3-Oxooctanoyl-[acp]. Hexanoyl-[acp] + Malonyl-[acyl-carrier protein] <=> 3-Oxooctanoyl-[acp] + CO2 + Acyl-carrier protein (R04957, EC 2.3.1.179, 2.3.1.41). Catalysed by 3-oxoacyl-[acyl-carrier-protein] synthase I: fabB, K0H80_18035; 3-oxoacyl-[acyl-carrier-protein] synthase II: fabF, K0H80_18050.
10. 3-Oxooctanoyl-[acp] <=> (3R)-3-Hydroxyoctanoyl-[acyl-carrier protein]. (3R)-3-Hydroxyoctanoyl-[acyl-carrier protein] + NADP+ <=> 3-Oxooctanoyl-[acp] + NADPH + H+ (R04536, EC 1.1.1.100). Catalysed by 3-oxoacyl-[acyl-carrier protein] reductase: K0H80_06570, K0H80_07005, fabG, K0H80_08515, K0H80_18045.
11. (3R)-3-Hydroxyoctanoyl-[acyl-carrier protein] <=> trans-Oct-2-enoyl-[acp]. (3R)-3-Hydroxyoctanoyl-[acyl-carrier protein] <=> trans-Oct-2-enoyl-[acp] + H2O (R04537, EC 4.2.1.59). Catalysed by 3-hydroxyacyl-[acyl-carrier protein] dehydratase / trans-2-decenoyl-[acyl-carrier protein] isomerase: fabA; 3-hydroxyacyl-[acyl-carrier-protein] dehydratase: fabZ.
12. trans-Oct-2-enoyl-[acp] <=> Octanoyl-[acp]. Octanoyl-[acp] + NAD+ <=> trans-Oct-2-enoyl-[acp] + NADH + H+ (R04958, EC 1.3.1.9). Catalysed by enoyl-[acyl-carrier protein] reductase / trans-2-enoyl-CoA reductase (NAD+): K0H80_12775.
13. Octanoyl-[acp] + Malonyl-[acyl-carrier protein] <=> 3-Oxodecanoyl-[acp]. Octanoyl-[acp] + Malonyl-[acyl-carrier protein] <=> 3-Oxodecanoyl-[acp] + CO2 + Acyl-carrier protein (R04960, EC 2.3.1.179, 2.3.1.41). Catalysed by 3-oxoacyl-[acyl-carrier-protein] synthase I: fabB, K0H80_18035; 3-oxoacyl-[acyl-carrier-protein] synthase II: fabF, K0H80_18050.
14. 3-Oxodecanoyl-[acp] <=> (3R)-3-Hydroxydecanoyl-[acyl-carrier protein]. (3R)-3-Hydroxydecanoyl-[acyl-carrier protein] + NADP+ <=> 3-Oxodecanoyl-[acp] + NADPH (R04534, EC 1.1.1.100). Catalysed by 3-oxoacyl-[acyl-carrier protein] reductase: K0H80_06570, K0H80_07005, fabG, K0H80_08515, K0H80_18045.
15. (3R)-3-Hydroxydecanoyl-[acyl-carrier protein] <=> trans-Dec-2-enoyl-[acp]. (3R)-3-Hydroxydecanoyl-[acyl-carrier protein] <=> trans-Dec-2-enoyl-[acp] + H2O (R04535, EC 4.2.1.59). Catalysed by 3-hydroxyacyl-[acyl-carrier protein] dehydratase / trans-2-decenoyl-[acyl-carrier protein] isomerase: fabA; 3-hydroxyacyl-[acyl-carrier-protein] dehydratase: fabZ.
16. trans-Dec-2-enoyl-[acp] <=> Decanoyl-[acp]. Decanoyl-[acp] + NAD+ <=> trans-Dec-2-enoyl-[acp] + NADH + H+ (R04961, EC 1.3.1.9). Catalysed by enoyl-[acyl-carrier protein] reductase / trans-2-enoyl-CoA reductase (NAD+): K0H80_12775.
17. Decanoyl-[acp] + Malonyl-[acyl-carrier protein] <=> 3-Oxododecanoyl-[acp]. Decanoyl-[acp] + Malonyl-[acyl-carrier protein] <=> 3-Oxododecanoyl-[acp] + CO2 + Acyl-carrier protein (R04963, EC 2.3.1.179, 2.3.1.41). Catalysed by 3-oxoacyl-[acyl-carrier-protein] synthase I: fabB, K0H80_18035; 3-oxoacyl-[acyl-carrier-protein] synthase II: fabF, K0H80_18050.
18. 3-Oxododecanoyl-[acp] <=> (3R)-3-Hydroxydodecanoyl-[acyl-carrier protein]. (3R)-3-Hydroxydodecanoyl-[acyl-carrier protein] + NADP+ <=> 3-Oxododecanoyl-[acp] + NADPH + H+ (R04964, EC 1.1.1.100). Catalysed by 3-oxoacyl-[acyl-carrier protein] reductase: K0H80_06570, K0H80_07005, fabG, K0H80_08515, K0H80_18045.
19. (3R)-3-Hydroxydodecanoyl-[acyl-carrier protein] <=> trans-Dodec-2-enoyl-[acp]. (3R)-3-Hydroxydodecanoyl-[acyl-carrier protein] <=> trans-Dodec-2-enoyl-[acp] + H2O (R04965, EC 4.2.1.59). Catalysed by 3-hydroxyacyl-[acyl-carrier protein] dehydratase / trans-2-decenoyl-[acyl-carrier protein] isomerase: fabA; 3-hydroxyacyl-[acyl-carrier-protein] dehydratase: fabZ.
20. trans-Dodec-2-enoyl-[acp] <=> Dodecanoyl-[acyl-carrier protein]. Dodecanoyl-[acyl-carrier protein] + NAD+ <=> trans-Dodec-2-enoyl-[acp] + NADH + H+ (R04724, EC 1.3.1.9). Catalysed by enoyl-[acyl-carrier protein] reductase / trans-2-enoyl-CoA reductase (NAD+): K0H80_12775.
21. Dodecanoyl-[acyl-carrier protein] + Malonyl-[acyl-carrier protein] <=> 3-Oxotetradecanoyl-[acp]. Dodecanoyl-[acyl-carrier protein] + Malonyl-[acyl-carrier protein] <=> 3-Oxotetradecanoyl-[acp] + CO2 + Acyl-carrier protein (R04726, EC 2.3.1.179, 2.3.1.41). Catalysed by 3-oxoacyl-[acyl-carrier-protein] synthase I: fabB, K0H80_18035; 3-oxoacyl-[acyl-carrier-protein] synthase II: fabF, K0H80_18050.
22. 3-Oxotetradecanoyl-[acp] <=> (3R)-3-Hydroxytetradecanoyl-[acyl-carrier protein]. (3R)-3-Hydroxytetradecanoyl-[acyl-carrier protein] + NADP+ <=> 3-Oxotetradecanoyl-[acp] + NADPH + H+ (R04566, EC 1.1.1.100). Catalysed by 3-oxoacyl-[acyl-carrier protein] reductase: K0H80_06570, K0H80_07005, fabG, K0H80_08515, K0H80_18045.
23. (3R)-3-Hydroxytetradecanoyl-[acyl-carrier protein] <=> trans-Tetradec-2-enoyl-[acp]. (3R)-3-Hydroxytetradecanoyl-[acyl-carrier protein] <=> trans-Tetradec-2-enoyl-[acp] + H2O (R04568, EC 4.2.1.59). Catalysed by 3-hydroxyacyl-[acyl-carrier protein] dehydratase / trans-2-decenoyl-[acyl-carrier protein] isomerase: fabA; 3-hydroxyacyl-[acyl-carrier-protein] dehydratase: fabZ.
24. trans-Tetradec-2-enoyl-[acp] <=> Tetradecanoyl-[acp]. Tetradecanoyl-[acp] + NAD+ <=> trans-Tetradec-2-enoyl-[acp] + NADH + H+ (R04966, EC 1.3.1.9). Catalysed by enoyl-[acyl-carrier protein] reductase / trans-2-enoyl-CoA reductase (NAD+): K0H80_12775.
25. Tetradecanoyl-[acp] + Malonyl-[acyl-carrier protein] <=> 3-Oxohexadecanoyl-[acp]. Tetradecanoyl-[acp] + Malonyl-[acyl-carrier protein] <=> 3-Oxohexadecanoyl-[acp] + CO2 + Acyl-carrier protein (R04968, EC 2.3.1.179, 2.3.1.41). Catalysed by 3-oxoacyl-[acyl-carrier-protein] synthase I: fabB, K0H80_18035; 3-oxoacyl-[acyl-carrier-protein] synthase II: fabF, K0H80_18050.
26. 3-Oxohexadecanoyl-[acp] <=> (3R)-3-Hydroxypalmitoyl-[acyl-carrier protein]. (3R)-3-Hydroxypalmitoyl-[acyl-carrier protein] + NADP+ <=> 3-Oxohexadecanoyl-[acp] + NADPH + H+ (R04543, EC 1.1.1.100). Catalysed by 3-oxoacyl-[acyl-carrier protein] reductase: K0H80_06570, K0H80_07005, fabG, K0H80_08515, K0H80_18045.
27. (3R)-3-Hydroxypalmitoyl-[acyl-carrier protein] <=> trans-Hexadec-2-enoyl-[acp]. (3R)-3-Hydroxypalmitoyl-[acyl-carrier protein] <=> trans-Hexadec-2-enoyl-[acp] + H2O (R04544, EC 4.2.1.59). Catalysed by 3-hydroxyacyl-[acyl-carrier protein] dehydratase / trans-2-decenoyl-[acyl-carrier protein] isomerase: fabA; 3-hydroxyacyl-[acyl-carrier-protein] dehydratase: fabZ.
28. trans-Hexadec-2-enoyl-[acp] <=> Hexadecanoyl-[acp]. Hexadecanoyl-[acp] + NAD+ <=> trans-Hexadec-2-enoyl-[acp] + NADH + H+ (R04969, EC 1.3.1.9). Catalysed by enoyl-[acyl-carrier protein] reductase / trans-2-enoyl-CoA reductase (NAD+): K0H80_12775.

## beta-Oxidation (module M00087, complete in this genome)
1. Palmitoyl-CoA <=> trans-Hexadec-2-enoyl-CoA. Palmitoyl-CoA + FAD <=> trans-Hexadec-2-enoyl-CoA + FADH2 (R01279, EC 1.3.8.7, 1.3.99.-). Catalysed by acyl-CoA dehydrogenase: K0H80_14600; acyl-CoA dehydrogenase: K0H80_10415, fadE (K0H80_10740).
2. trans-Hexadec-2-enoyl-CoA <=> (S)-3-Hydroxyhexadecanoyl-CoA. (S)-3-Hydroxyhexadecanoyl-CoA <=> trans-Hexadec-2-enoyl-CoA + H2O (R04738, EC 4.2.1.17). Catalysed by 3-hydroxyacyl-CoA dehydrogenase / enoyl-CoA hydratase / 3-hydroxybutyryl-CoA epimerase: fadJ (K0H80_12380); 3-hydroxyacyl-CoA dehydrogenase / enoyl-CoA hydratase / 3-hydroxybutyryl-CoA epimerase / enoyl-CoA isomerase: fadB (K0H80_00090).
3. (S)-3-Hydroxyhexadecanoyl-CoA <=> 3-Oxopalmitoyl-CoA. (S)-3-Hydroxyhexadecanoyl-CoA + NAD+ <=> 3-Oxopalmitoyl-CoA + NADH + H+ (R04737, EC 1.1.1.35). Catalysed by 3-hydroxyacyl-CoA dehydrogenase / enoyl-CoA hydratase / 3-hydroxybutyryl-CoA epimerase: fadJ; 3-hydroxyacyl-CoA dehydrogenase / enoyl-CoA hydratase / 3-hydroxybutyryl-CoA epimerase / enoyl-CoA isomerase: fadB; 3-hydroxyacyl-CoA dehydrogenase: K0H80_14620.
4. 3-Oxopalmitoyl-CoA <=> Tetradecanoyl-CoA + Acetyl-CoA. Tetradecanoyl-CoA + Acetyl-CoA <=> CoA + 3-Oxopalmitoyl-CoA (R03991, EC 2.3.1.16). Catalysed by acetyl-CoA acyltransferase: K0H80_14590, fadA (K0H80_00085), fadI (K0H80_12385).
5. Tetradecanoyl-CoA <=> trans-Tetradec-2-enoyl-CoA. Tetradecanoyl-CoA + FAD <=> trans-Tetradec-2-enoyl-CoA + FADH2 (R03990, EC 1.3.8.7, 1.3.99.-). Catalysed by acyl-CoA dehydrogenase: K0H80_14600; acyl-CoA dehydrogenase: K0H80_10415, fadE.
6. trans-Tetradec-2-enoyl-CoA <=> (S)-3-Hydroxytetradecanoyl-CoA. (S)-3-Hydroxytetradecanoyl-CoA <=> trans-Tetradec-2-enoyl-CoA + H2O (R04740, EC 4.2.1.17). Catalysed by 3-hydroxyacyl-CoA dehydrogenase / enoyl-CoA hydratase / 3-hydroxybutyryl-CoA epimerase: fadJ; 3-hydroxyacyl-CoA dehydrogenase / enoyl-CoA hydratase / 3-hydroxybutyryl-CoA epimerase / enoyl-CoA isomerase: fadB.
7. (S)-3-Hydroxytetradecanoyl-CoA <=> 3-Oxotetradecanoyl-CoA. (S)-3-Hydroxytetradecanoyl-CoA + NAD+ <=> 3-Oxotetradecanoyl-CoA + NADH (R04739, EC 1.1.1.35). Catalysed by 3-hydroxyacyl-CoA dehydrogenase / enoyl-CoA hydratase / 3-hydroxybutyryl-CoA epimerase: fadJ; 3-hydroxyacyl-CoA dehydrogenase / enoyl-CoA hydratase / 3-hydroxybutyryl-CoA epimerase / enoyl-CoA isomerase: fadB; 3-hydroxyacyl-CoA dehydrogenase: K0H80_14620.
8. 3-Oxotetradecanoyl-CoA <=> Lauroyl-CoA + Acetyl-CoA. Lauroyl-CoA + Acetyl-CoA <=> CoA + 3-Oxotetradecanoyl-CoA (R03858, EC 2.3.1.16). Catalysed by acetyl-CoA acyltransferase: K0H80_14590, fadA, fadI.
9. Lauroyl-CoA <=> 2-trans-Dodecenoyl-CoA. Lauroyl-CoA + FAD <=> 2-trans-Dodecenoyl-CoA + FADH2 (R03857, EC 1.3.8.7, 1.3.99.-). Catalysed by acyl-CoA dehydrogenase: K0H80_14600; acyl-CoA dehydrogenase: K0H80_10415, fadE.
10. 2-trans-Dodecenoyl-CoA <=> (S)-3-Hydroxydodecanoyl-CoA. (S)-3-Hydroxydodecanoyl-CoA <=> 2-trans-Dodecenoyl-CoA + H2O (R04170, EC 4.2.1.17). Catalysed by 3-hydroxyacyl-CoA dehydrogenase / enoyl-CoA hydratase / 3-hydroxybutyryl-CoA epimerase: fadJ; 3-hydroxyacyl-CoA dehydrogenase / enoyl-CoA hydratase / 3-hydroxybutyryl-CoA epimerase / enoyl-CoA isomerase: fadB.
11. (S)-3-Hydroxydodecanoyl-CoA <=> 3-Oxododecanoyl-CoA. (S)-3-Hydroxydodecanoyl-CoA + NAD+ <=> 3-Oxododecanoyl-CoA + NADH + H+ (R04741, EC 1.1.1.35). Catalysed by 3-hydroxyacyl-CoA dehydrogenase / enoyl-CoA hydratase / 3-hydroxybutyryl-CoA epimerase: fadJ; 3-hydroxyacyl-CoA dehydrogenase / enoyl-CoA hydratase / 3-hydroxybutyryl-CoA epimerase / enoyl-CoA isomerase: fadB; 3-hydroxyacyl-CoA dehydrogenase: K0H80_14620.
12. 3-Oxododecanoyl-CoA <=> Decanoyl-CoA + Acetyl-CoA. Decanoyl-CoA + Acetyl-CoA <=> CoA + 3-Oxododecanoyl-CoA (R04742, EC 2.3.1.16). Catalysed by acetyl-CoA acyltransferase: K0H80_14590, fadA, fadI.
13. Decanoyl-CoA <=> trans-Dec-2-enoyl-CoA. Decanoyl-CoA + FAD <=> trans-Dec-2-enoyl-CoA + FADH2 (R04754, EC 1.3.8.7, 1.3.99.-). Catalysed by acyl-CoA dehydrogenase: K0H80_14600; acyl-CoA dehydrogenase: K0H80_10415, fadE.
14. trans-Dec-2-enoyl-CoA <=> (S)-Hydroxydecanoyl-CoA. (S)-Hydroxydecanoyl-CoA <=> trans-Dec-2-enoyl-CoA + H2O (R04744, EC 4.2.1.17). Catalysed by 3-hydroxyacyl-CoA dehydrogenase / enoyl-CoA hydratase / 3-hydroxybutyryl-CoA epimerase: fadJ; 3-hydroxyacyl-CoA dehydrogenase / enoyl-CoA hydratase / 3-hydroxybutyryl-CoA epimerase / enoyl-CoA isomerase: fadB.
15. (S)-Hydroxydecanoyl-CoA <=> 3-Oxodecanoyl-CoA. (S)-Hydroxydecanoyl-CoA + NAD+ <=> 3-Oxodecanoyl-CoA + NADH + H+ (R04743, EC 1.1.1.35). Catalysed by 3-hydroxyacyl-CoA dehydrogenase: K0H80_14620.
16. 3-Oxodecanoyl-CoA <=> Octanoyl-CoA + Acetyl-CoA. Octanoyl-CoA + Acetyl-CoA <=> CoA + 3-Oxodecanoyl-CoA (R03778, EC 2.3.1.16). Catalysed by acetyl-CoA acyltransferase: K0H80_14590, fadA, fadI.
17. Octanoyl-CoA <=> trans-Oct-2-enoyl-CoA. Octanoyl-CoA + FAD <=> trans-Oct-2-enoyl-CoA + FADH2 (R03777, EC 1.3.8.7, 1.3.99.-). Catalysed by acyl-CoA dehydrogenase: K0H80_14600; acyl-CoA dehydrogenase: K0H80_10415, fadE.
18. trans-Oct-2-enoyl-CoA <=> (S)-3-Hydroxyoctanoyl-CoA. (S)-3-Hydroxyoctanoyl-CoA <=> trans-Oct-2-enoyl-CoA + H2O (R04746, EC 4.2.1.17). Catalysed by 3-hydroxyacyl-CoA dehydrogenase / enoyl-CoA hydratase / 3-hydroxybutyryl-CoA epimerase: fadJ; 3-hydroxyacyl-CoA dehydrogenase / enoyl-CoA hydratase / 3-hydroxybutyryl-CoA epimerase / enoyl-CoA isomerase: fadB.
19. (S)-3-Hydroxyoctanoyl-CoA <=> 3-Oxooctanoyl-CoA. (S)-3-Hydroxyoctanoyl-CoA + NAD+ <=> 3-Oxooctanoyl-CoA + NADH + H+ (R04745, EC 1.1.1.35). Catalysed by 3-hydroxyacyl-CoA dehydrogenase / enoyl-CoA hydratase / 3-hydroxybutyryl-CoA epimerase: fadJ; 3-hydroxyacyl-CoA dehydrogenase / enoyl-CoA hydratase / 3-hydroxybutyryl-CoA epimerase / enoyl-CoA isomerase: fadB; 3-hydroxyacyl-CoA dehydrogenase: K0H80_14620.
20. 3-Oxooctanoyl-CoA <=> Hexanoyl-CoA + Acetyl-CoA. Hexanoyl-CoA + Acetyl-CoA <=> CoA + 3-Oxooctanoyl-CoA (R04747, EC 2.3.1.16). Catalysed by acetyl-CoA acyltransferase: K0H80_14590, fadA, fadI.
21. Hexanoyl-CoA <=> trans-Hex-2-enoyl-CoA. Hexanoyl-CoA + FAD <=> trans-Hex-2-enoyl-CoA + FADH2 (R04751, EC 1.3.8.7, 1.3.99.-). Catalysed by acyl-CoA dehydrogenase: K0H80_14600; acyl-CoA dehydrogenase: K0H80_10415, fadE.
22. trans-Hex-2-enoyl-CoA <=> (S)-Hydroxyhexanoyl-CoA. (S)-Hydroxyhexanoyl-CoA <=> trans-Hex-2-enoyl-CoA + H2O (R04749, EC 4.2.1.17). Catalysed by 3-hydroxyacyl-CoA dehydrogenase / enoyl-CoA hydratase / 3-hydroxybutyryl-CoA epimerase: fadJ; 3-hydroxyacyl-CoA dehydrogenase / enoyl-CoA hydratase / 3-hydroxybutyryl-CoA epimerase / enoyl-CoA isomerase: fadB.
23. (S)-Hydroxyhexanoyl-CoA <=> 3-Oxohexanoyl-CoA. (S)-Hydroxyhexanoyl-CoA + NAD+ <=> 3-Oxohexanoyl-CoA + NADH + H+ (R04748, EC 1.1.1.35). Catalysed by 3-hydroxyacyl-CoA dehydrogenase / enoyl-CoA hydratase / 3-hydroxybutyryl-CoA epimerase: fadJ; 3-hydroxyacyl-CoA dehydrogenase / enoyl-CoA hydratase / 3-hydroxybutyryl-CoA epimerase / enoyl-CoA isomerase: fadB; 3-hydroxyacyl-CoA dehydrogenase: K0H80_14620.
24. 3-Oxohexanoyl-CoA <=> Butanoyl-CoA + Acetyl-CoA. Acetyl-CoA + Butanoyl-CoA <=> CoA + 3-Oxohexanoyl-CoA (R01177, EC 2.3.1.16, 2.3.1.9). Catalysed by acetyl-CoA C-acetyltransferase: K0H80_08485, K0H80_14590; acetyl-CoA acyltransferase: K0H80_14590, fadA, fadI.
25. Butanoyl-CoA <=> Crotonoyl-CoA. Butanoyl-CoA + FAD <=> FADH2 + Crotonoyl-CoA (R01175, EC 1.3.8.7, 1.3.99.-). Catalysed by acyl-CoA dehydrogenase: K0H80_14600; acyl-CoA dehydrogenase: K0H80_10415, fadE.
26. Crotonoyl-CoA <=> (S)-3-Hydroxybutanoyl-CoA. (S)-3-Hydroxybutanoyl-CoA <=> Crotonoyl-CoA + H2O (R03026, EC 4.2.1.17). Catalysed by 3-hydroxyacyl-CoA dehydrogenase / enoyl-CoA hydratase / 3-hydroxybutyryl-CoA epimerase: fadJ; 3-hydroxyacyl-CoA dehydrogenase / enoyl-CoA hydratase / 3-hydroxybutyryl-CoA epimerase / enoyl-CoA isomerase: fadB.
27. (S)-3-Hydroxybutanoyl-CoA <=> Acetoacetyl-CoA. (S)-3-Hydroxybutanoyl-CoA + NAD+ <=> Acetoacetyl-CoA + NADH + H+ (R01975, EC 1.1.1.35). Catalysed by 3-hydroxyacyl-CoA dehydrogenase / enoyl-CoA hydratase / 3-hydroxybutyryl-CoA epimerase: fadJ; 3-hydroxyacyl-CoA dehydrogenase / enoyl-CoA hydratase / 3-hydroxybutyryl-CoA epimerase / enoyl-CoA isomerase: fadB; 3-hydroxyacyl-CoA dehydrogenase: K0H80_14620.
28. Acetoacetyl-CoA <=> Acetyl-CoA. 2 Acetyl-CoA <=> CoA + Acetoacetyl-CoA (R00238, EC 2.3.1.16, 2.3.1.9). Catalysed by acetyl-CoA C-acetyltransferase: K0H80_08485, K0H80_14590; acetyl-CoA acyltransferase: K0H80_14590, fadA, fadI.

## Citrate cycle (TCA cycle, Krebs cycle) (module M00009, complete in this genome)
1. Acetyl-CoA + Oxaloacetate <=> Citrate. Citrate + CoA <=> Acetyl-CoA + H2O + Oxaloacetate (R00351, EC 2.3.3.1, 2.3.3.5). Catalysed by citrate synthase: K0H80_08400; 2-methylcitrate synthase: prpC (K0H80_09245).
2. Citrate <=> Isocitrate. Citrate <=> cis-Aconitate + H2O (R01325, EC 4.2.1.3). Catalysed by aconitate hydratase 2 / 2-methylisocitrate dehydratase: acnB (K0H80_17470). Then: Isocitrate <=> cis-Aconitate + H2O (R01900, EC 4.2.1.3). Catalysed by aconitate hydratase 2 / 2-methylisocitrate dehydratase: acnB. Alternatively: Citrate <=> Isocitrate (R01324, EC 4.2.1.3). Catalysed by aconitate hydratase 2 / 2-methylisocitrate dehydratase: acnB.
3. Isocitrate <=> 2-Oxoglutarate. Isocitrate + NADP+ <=> Oxalosuccinate + NADPH + H+ (R01899, EC 1.1.1.42). Catalysed by isocitrate dehydrogenase: K0H80_07965. Then: Oxalosuccinate <=> 2-Oxoglutarate + CO2 (R00268, EC 1.1.1.42). Catalysed by isocitrate dehydrogenase: K0H80_07965. Alternatively: Isocitrate + NADP+ <=> 2-Oxoglutarate + CO2 + NADPH + H+ (R00267, EC 1.1.1.42). Catalysed by isocitrate dehydrogenase: K0H80_07965. Alternatively: Isocitrate + NAD+ <=> 2-Oxoglutarate + CO2 + NADH + H+ (R00709, EC 1.1.1.41). Catalysed by isocitrate dehydrogenase (NAD+): K0H80_14085.
4. 2-Oxoglutarate + Enzyme N6-(lipoyl)lysine => [Dihydrolipoyllysine-residue succinyltransferase] S-succinyldihydrolipoyllysine. 2-Oxoglutarate + Thiamin diphosphate <=> 3-Carboxy-1-hydroxypropyl-ThPP + CO2 (R00621, EC 1.2.4.2). Catalysed by 2-oxoglutarate dehydrogenase E1 component: sucA (K0H80_08425). Then: 3-Carboxy-1-hydroxypropyl-ThPP + Enzyme N6-(lipoyl)lysine <=> [Dihydrolipoyllysine-residue succinyltransferase] S-succinyldihydrolipoyllysine + Thiamin diphosphate (R03316, EC 1.2.4.2). Catalysed by 2-oxoglutarate dehydrogenase E1 component: sucA. Alternatively: 2-Oxoglutarate + Enzyme N6-(lipoyl)lysine <=> [Dihydrolipoyllysine-residue succinyltransferase] S-succinyldihydrolipoyllysine + CO2 (R01700, EC 1.2.4.2). Catalysed by 2-oxoglutarate dehydrogenase E1 component: sucA.
5. [Dihydrolipoyllysine-residue succinyltransferase] S-succinyldihydrolipoyllysine => Succinyl-CoA + Enzyme N6-(dihydrolipoyl)lysine. Succinyl-CoA + Enzyme N6-(dihydrolipoyl)lysine <=> CoA + [Dihydrolipoyllysine-residue succinyltransferase] S-succinyldihydrolipoyllysine (R02570, EC 2.3.1.61). Catalysed by 2-oxoglutarate dehydrogenase E2 component (dihydrolipoamide succinyltransferase): odhB (K0H80_08430).
6. Enzyme N6-(dihydrolipoyl)lysine <=> Enzyme N6-(lipoyl)lysine. Enzyme N6-(dihydrolipoyl)lysine + NAD+ <=> Enzyme N6-(lipoyl)lysine + NADH + H+ (R07618, EC 1.8.1.4). Catalysed by dihydrolipoyl dehydrogenase: lpdA (K0H80_17495).
7. Succinyl-CoA <=> Succinate. ATP + Succinate + CoA <=> ADP + Orthophosphate + Succinyl-CoA (R00405, EC 6.2.1.5). Catalysed by succinyl-CoA synthetase alpha subunit: sucD (K0H80_08440); succinyl-CoA synthetase beta subunit: sucC (K0H80_08435).
8. Succinate <=> Fumarate. Quinone + Succinate <=> Hydroquinone + Fumarate (R02164, EC 1.3.5.1). Catalysed by succinate dehydrogenase flavoprotein subunit: K0H80_01685; succinate dehydrogenase flavoprotein subunit: sdhA (K0H80_08415); succinate dehydrogenase iron-sulfur subunit: K0H80_08420; succinate dehydrogenase cytochrome b subunit: sdhC (K0H80_08405); succinate dehydrogenase membrane anchor subunit: sdhD (K0H80_08410); succinate dehydrogenase iron-sulfur subunit: K0H80_01690; succinate dehydrogenase subunit C: K0H80_01675, K0H80_01680.
9. Fumarate <=> (S)-Malate. (S)-Malate <=> Fumarate + H2O (R01082, EC 4.2.1.2). Catalysed by fumarate hydratase, class I: K0H80_09680; fumarate hydratase, class II: K0H80_00330.
10. (S)-Malate <=> Oxaloacetate. (S)-Malate + NAD+ <=> Oxaloacetate + NADH + H+ (R00342, EC 1.1.1.37). Catalysed by malate dehydrogenase: mdh (K0H80_04390).

## Tetrahydrofolate biosynthesis, GTP => THF (module M00126, complete in this genome)
1. GTP <=> Formamidopyrimidine nucleoside triphosphate. GTP + H2O <=> Formamidopyrimidine nucleoside triphosphate (R00428, EC 3.5.4.16). Catalysed by GTP cyclohydrolase IA: folE (K0H80_17835).
2. Formamidopyrimidine nucleoside triphosphate <=> 2,5-Diaminopyrimidine nucleoside triphosphate. Formamidopyrimidine nucleoside triphosphate + H2O <=> 2,5-Diaminopyrimidine nucleoside triphosphate + Formate (R05046, EC 3.5.4.16). Catalysed by GTP cyclohydrolase IA: folE.
3. 2,5-Diaminopyrimidine nucleoside triphosphate <=> 2,5-Diamino-6-(5'-triphosphoryl-3',4'-trihydroxy-2'-oxopentyl)-amino-4-oxopyrimidine (R05048, EC 3.5.4.16). Catalysed by GTP cyclohydrolase IA: folE.
4. 2,5-Diamino-6-(5'-triphosphoryl-3',4'-trihydroxy-2'-oxopentyl)-amino-4-oxopyrimidine <=> 7,8-Dihydroneopterin 3'-triphosphate. 7,8-Dihydroneopterin 3'-triphosphate + H2O <=> 2,5-Diamino-6-(5'-triphosphoryl-3',4'-trihydroxy-2'-oxopentyl)-amino-4-oxopyrimidine (R04639, EC 3.5.4.16). Catalysed by GTP cyclohydrolase IA: folE.
5. 7,8-Dihydroneopterin 3'-triphosphate <=> Dihydroneopterin phosphate. Reaction R04638. No gene is listed for this step.
6. Dihydroneopterin phosphate <=> 7,8-Dihydroneopterin. Reaction R04621. No gene is listed for this step.
- Alternative to steps 5-6: 7,8-Dihydroneopterin 3'-triphosphate <=> 7,8-Dihydroneopterin. 7,8-Dihydroneopterin 3'-triphosphate + 3 H2O <=> 7,8-Dihydroneopterin + 3 Orthophosphate (R04620, EC 3.1.3.1). Catalysed by alkaline phosphatase: K0H80_05775, K0H80_05780, K0H80_16500; alkaline phosphatase D: K0H80_04220.
7. 7,8-Dihydroneopterin <=> 6-(Hydroxymethyl)-7,8-dihydropterin. 7,8-Dihydroneopterin <=> Glycolaldehyde + 6-(Hydroxymethyl)-7,8-dihydropterin (R03504, EC 4.1.2.25). Catalysed by 7,8-dihydroneopterin aldolase/epimerase/oxygenase: folB (K0H80_04995).
8. 6-(Hydroxymethyl)-7,8-dihydropterin <=> 6-Hydroxymethyl-7,8-dihydropterin diphosphate. ATP + 6-(Hydroxymethyl)-7,8-dihydropterin <=> AMP + 6-Hydroxymethyl-7,8-dihydropterin diphosphate (R03503, EC 2.7.6.3). Catalysed by 2-amino-4-hydroxy-6-hydroxymethyldihydropteridine diphosphokinase: folK (K0H80_05000), folK (K0H80_16055).
9. From the product of step 7: 6-(Hydroxymethyl)-7,8-dihydropterin <=> Dihydropteroate. 6-(Hydroxymethyl)-7,8-dihydropterin + 4-Aminobenzoate <=> Dihydropteroate + H2O (R03066, EC 2.5.1.15). Catalysed by dihydropteroate synthase: folP (K0H80_14475).
10. From the product of step 8: 6-Hydroxymethyl-7,8-dihydropterin diphosphate <=> Dihydropteroate. 6-Hydroxymethyl-7,8-dihydropterin diphosphate + 4-Aminobenzoate <=> Diphosphate + Dihydropteroate (R03067, EC 2.5.1.15). Catalysed by dihydropteroate synthase: folP.
11. Dihydropteroate <=> Dihydrofolate. ATP + Dihydropteroate + L-Glutamate <=> ADP + Orthophosphate + Dihydrofolate (R02237, EC 6.3.2.12, 6.3.2.17). Catalysed by dihydrofolate synthase / folylpolyglutamate synthase: folC (K0H80_11755).
12. Dihydrofolate <=> Tetrahydrofolate. Tetrahydrofolate + NAD+ <=> Dihydrofolate + NADH + H+ (R00936, EC 1.5.1.3). Catalysed by dihydrofolate reductase: folA (K0H80_04425); dihydromonapterin reductase / dihydrofolate reductase: folM (K0H80_00230). Alternatively: Tetrahydrofolate + NADP+ <=> Dihydrofolate + NADPH + H+ (R00939, EC 1.5.1.3). Catalysed by dihydrofolate reductase: folA; dihydromonapterin reductase / dihydrofolate reductase: folM.

## De novo purine biosynthesis, PRPP + glutamine => IMP (module M00048, complete in this genome)
1. 5-Phospho-alpha-D-ribose 1-diphosphate + L-Glutamine <=> 5-Phosphoribosylamine. 5-Phosphoribosylamine + Diphosphate + L-Glutamate <=> L-Glutamine + 5-Phospho-alpha-D-ribose 1-diphosphate + H2O (R01072, EC 2.4.2.14). Catalysed by amidophosphoribosyltransferase: purF (K0H80_11740).
2. 5-Phosphoribosylamine <=> 5'-Phosphoribosylglycinamide. ATP + 5-Phosphoribosylamine + Glycine <=> ADP + Orthophosphate + 5'-Phosphoribosylglycinamide (R04144, EC 6.3.4.13). Catalysed by phosphoribosylamine---glycine ligase: purD (K0H80_17415).
3. 5'-Phosphoribosylglycinamide <=> 5'-Phosphoribosyl-N-formylglycinamide. 10-Formyltetrahydrofolate + 5'-Phosphoribosylglycinamide <=> Tetrahydrofolate + 5'-Phosphoribosyl-N-formylglycinamide (R04325, EC 2.1.2.2). Catalysed by phosphoribosylglycinamide formyltransferase 1: purN (K0H80_07675). Alternatively: Formate + ATP + 5'-Phosphoribosylglycinamide <=> ADP + Orthophosphate + 5'-Phosphoribosyl-N-formylglycinamide (R06974, EC 6.3.1.21). Catalysed by phosphoribosylglycinamide formyltransferase 2: purT (K0H80_04495).
4. 5'-Phosphoribosyl-N-formylglycinamide <=> 2-(Formamido)-N1-(5'-phosphoribosyl)acetamidine. ATP + 5'-Phosphoribosyl-N-formylglycinamide + L-Glutamine + H2O <=> ADP + Orthophosphate + 2-(Formamido)-N1-(5'-phosphoribosyl)acetamidine + L-Glutamate (R04463, EC 6.3.5.3). Catalysed by phosphoribosylformylglycinamidine synthase: purL (K0H80_06470).
5. 2-(Formamido)-N1-(5'-phosphoribosyl)acetamidine <=> Aminoimidazole ribotide. ATP + 2-(Formamido)-N1-(5'-phosphoribosyl)acetamidine <=> ADP + Orthophosphate + Aminoimidazole ribotide (R04208, EC 6.3.3.1). Catalysed by phosphoribosylformylglycinamidine cyclo-ligase: purM (K0H80_07680).
6. Aminoimidazole ribotide <=> 5-Carboxyamino-1-(5-phospho-D-ribosyl)imidazole. ATP + Aminoimidazole ribotide + HCO3- <=> ADP + Orthophosphate + 5-Carboxyamino-1-(5-phospho-D-ribosyl)imidazole (R07404, EC 6.3.4.18). Catalysed by 5-(carboxyamino)imidazole ribonucleotide synthase: K0H80_06265.
7. 5-Carboxyamino-1-(5-phospho-D-ribosyl)imidazole <=> 1-(5-Phospho-D-ribosyl)-5-amino-4-imidazolecarboxylate (R07405, EC 5.4.99.18). Catalysed by 5-(carboxyamino)imidazole ribonucleotide mutase: purE (K0H80_06170), purE (K0H80_06260).
8. 1-(5-Phospho-D-ribosyl)-5-amino-4-imidazolecarboxylate <=> 1-(5'-Phosphoribosyl)-5-amino-4-(N-succinocarboxamide)-imidazole. ATP + 1-(5-Phospho-D-ribosyl)-5-amino-4-imidazolecarboxylate + L-Aspartate <=> ADP + Orthophosphate + 1-(5'-Phosphoribosyl)-5-amino-4-(N-succinocarboxamide)-imidazole (R04591, EC 6.3.2.6). Catalysed by phosphoribosylaminoimidazole-succinocarboxamide synthase: K0H80_11270.
9. 1-(5'-Phosphoribosyl)-5-amino-4-(N-succinocarboxamide)-imidazole <=> 1-(5'-Phosphoribosyl)-5-amino-4-imidazolecarboxamide. 1-(5'-Phosphoribosyl)-5-amino-4-(N-succinocarboxamide)-imidazole <=> Fumarate + 1-(5'-Phosphoribosyl)-5-amino-4-imidazolecarboxamide (R04559, EC 4.3.2.2). Catalysed by adenylosuccinate lyase: purB (K0H80_07940).
10. 1-(5'-Phosphoribosyl)-5-amino-4-imidazolecarboxamide <=> 1-(5'-Phosphoribosyl)-5-formamido-4-imidazolecarboxamide. 10-Formyltetrahydrofolate + 1-(5'-Phosphoribosyl)-5-amino-4-imidazolecarboxamide <=> Tetrahydrofolate + 1-(5'-Phosphoribosyl)-5-formamido-4-imidazolecarboxamide (R04560, EC 2.1.2.3). Catalysed by phosphoribosylaminoimidazolecarboxamide formyltransferase / IMP cyclohydrolase: purH (K0H80_17410).
11. 1-(5'-Phosphoribosyl)-5-formamido-4-imidazolecarboxamide <=> IMP. IMP + H2O <=> 1-(5'-Phosphoribosyl)-5-formamido-4-imidazolecarboxamide (R01127, EC 3.5.4.10). Catalysed by phosphoribosylaminoimidazolecarboxamide formyltransferase / IMP cyclohydrolase: purH.

## Pentose phosphate pathway (Pentose phosphate cycle) (module M00004, complete in this genome)
1. beta-D-Glucose 6-phosphate <=> D-Glucono-1,5-lactone 6-phosphate. beta-D-Glucose 6-phosphate + NADP+ <=> D-Glucono-1,5-lactone 6-phosphate + NADPH + H+ (R02736, EC 1.1.1.363, 1.1.1.49). Catalysed by glucose-6-phosphate 1-dehydrogenase: zwf (K0H80_10400). Alternatively: beta-D-Glucose 6-phosphate + NAD+ <=> D-Glucono-1,5-lactone 6-phosphate + NADH + H+ (R10907, EC 1.1.1.363). Catalysed by glucose-6-phosphate 1-dehydrogenase: zwf.
2. D-Glucono-1,5-lactone 6-phosphate <=> 6-Phospho-D-gluconate. D-Glucono-1,5-lactone 6-phosphate + H2O <=> 6-Phospho-D-gluconate (R02035, EC 3.1.1.31). Catalysed by 6-phosphogluconolactonase: pgl (K0H80_10395).
3. 6-Phospho-D-gluconate <=> D-Ribulose 5-phosphate. 6-Phospho-D-gluconate + NADP+ <=> D-Ribulose 5-phosphate + CO2 + NADPH + H+ (R01528, EC 1.1.1.44). Catalysed by 6-phosphogluconate dehydrogenase: gndA (K0H80_13085). Alternatively: 6-Phospho-D-gluconate + NAD+ <=> D-Ribulose 5-phosphate + CO2 + NADH + H+ (R10221, EC 1.1.1.343). Catalysed by 6-phosphogluconate dehydrogenase: gndA.
